Reactions with no subsystem in an organism or community that the file does not name
Subsystem of Exported by metabolic package - OptFlux Project (Fxe/biomodels), a genome-scale metabolic model of an organism or community that the file does not name. It holds 50 reactions and 1 gene.

1. RHEA_30934
   O-Acetyl-L-homoserine_C6H11NO4 + L-Cysteine_C3H7NO2S -> L-Cystathionine_C7H14N2O4S + H+ + Acetate_C2H4O2  (cytosol)

2. RHEA_10115
   L-Serine_C3H7NO3 + L-Homocysteine_C4H9NO2S <-> L-Cystathionine_C7H14N2O4S + H2O_H2O  (cytosol)

3. RHEA_24387
   H2O_H2O + ATP_C10H16N5O13P3 + Deamino-NAD+_C21H26N6O15P2 + L-Glutamine_C5H10N2O3 -> AMP_C10H14N5O7P + H+ + NAD+_C21H27N7O14P2 + L-Glutamate_C5H9NO4 + Diphosphate_H4O7P2  (cytosol)

4. BAT2_4
   L-Glutamate_C5H9NO4 + 2-oxo-4-methylthiobutanoate_C5H8O3S -> 2-Oxoglutarate_C5H6O5 + L-Methionine_C5H11NO2S  (cytosol)

5. RHEA_13756
   NADH_C21H29N7O14P2 + 2-Oxoglutarate_C5H6O5 + L-Glutamine_C5H10N2O3 -> NAD+_C21H27N7O14P2 + 2 L-Glutamate_C5H9NO4  (cytosol)

6. DHFS1
   Dihydropteroate_C14H14N6O3 + L-Glutamate_C5H9NO4 + ATP_C10H16N5O13P3 -> H+ + 7,8-Dihydrofolate_C19H21N7O6 + Phosphate_H3O4P + ADP_C10H15N5O10P2  (cytosol)

7. RHEA_10491
   5-Formyltetrahydrofolate_C20H23N7O7 + ATP_C10H16N5O13P3 <-> 5,10-Methenyltetrahydrofolate_C20H21N7O6 + Phosphate_H3O4P + ADP_C10H15N5O10P2  (cytosol)

8. RHEA_14516
   L-aspartyl-tRNAAsn_C14H22NO13PR + H2O_H2O + ATP_C10H16N5O13P3 + L-Glutamine_C5H10N2O3 <-> 2 H+ + L-Glutamate_C5H9NO4 + Asn-tRNAAsn_C14H23N2O12PR + Phosphate_H3O4P + ADP_C10H15N5O10P2  (cytosol)

9. RHEA_17524
   H2O_H2O + ATP_C10H16N5O13P3 + L-Glutamyl-tRNAGln_C20H28N6O13PR + L-Glutamine_C5H10N2O3 <-> 2 H+ + L-Glutamate_C5H9NO4 + Gln-tRNAGln_C20H29N7O12PR + Phosphate_H3O4P + ADP_C10H15N5O10P2  (cytosol)

10. RHEA_10483
   Erythro-4-hydroxy-L-Glutamate_C5H9NO5 + 2-Oxoglutarate_C5H6O5 <-> L-Glutamate_C5H9NO4 + D-4-hydroxy-2-Oxoglutarate_C5H6O6  (cytosol)

11. BIOMASS
   0.05684 L-Tryptophan_C11H12N2O2 + 45 H2O_H2O + 0.2411 L-Aspartate_C4H7NO4 + 0.02617 dTTP_C10H17N2O14P3 + 0.2158 L-Serine_C3H7NO3 + 0.3432 L-Lysine_C6H14N2O2 + 0.1294 capsular polysaccharide linkage unit, LPL specific_C30H59O32P1 + 0.2411 L-Asparagine_C4H8N2O3 + 0.2958 L-Arginine_C6H14N4O2 + 0.02617 dATP_C10H16N5O12P3 + 0.1379 L-Tyrosine_C9H11NO3 + 0.001831 NAD+_C21H27N7O14P2 + 0.1335 CTP_C9H16N3O14P3 + 0.2905 L-Isoleucine_C6H13NO2 + 0.09158 L-Cysteine_C3H7NO2S + 0.6126 Glycine_C2H5NO2 + 0.1441 UTP_C9H15N2O15P3 + 0.124 Crosslinked peptideglycan_C203H318N28O87P2 + 0.2211 L-Proline_C5H9NO2 + 0.000223 10-Formyltetrahydrofolate_C20H23N7O7 + 0.2632 L-Glutamate_C5H9NO4 + 0.02702 dGTP_C10H16N5O13P3 + 45 ATP_C10H16N5O13P3 + 0.02702 dCTP_C9H16N3O13P3 + 0.2151 GTP_C10H16N5O14P3 + 0.2632 L-Glutamine_C5H10N2O3 + 0.1537 L-Methionine_C5H11NO2S + 0.000223 5,10-Methylenetetrahydrofolate_C20H23N7O6 + 0.000447 NADP+_C21H28N7O17P3 + 0.5137 L-Alanine_C3H7NO2 + 0.4232 L-Valine_C5H11NO2 + 0.011843 Ammonium_H3N + 0.2537 L-Threonine_C4H9NO3 + 0.404 L-Leucine_C6H13NO2 + 0.09474 L-Histidine_C6H9N3O2 + 0.1759 L-Phenylalanine_C9H11NO2 + 0.0001 Flavin adenine dinucleotide oxidized_C27H33N9O15P2 + 0.0001 FMN_C17H21N4O9P + 0.0001 Coenzyme A_C21H36N7O16P3S -> 45 H+ + 0.7739 Diphosphate_H4O7P2 + 45 Phosphate_H3O4P + 45 ADP_C10H15N5O10P2  (cytosol)

12. F6PP_bifido_shunt
   Phosphate_H3O4P + D-Fructose 6-phosphate_C6H13O9P -> H2O_H2O + D-Erythrose 4-phosphate_C4H9O7P + Acetyl phosphate_C2H5O5P  (cytosol)

13. AGM3PH1
   H2O_H2O + N-Acetyl-D-glucosamine(anhydrous)N-Acetylmuramyl-tripeptide_C34H52N6O19 -> N-Acetyl-D-glucosamine_C8H15NO6 + 1,6-anhydrous-N-Acetylmuramyl-tripeptide_C26H39N5O14  (cytosol)

14. NTPP91
   UTP_C9H15N2O15P3 + H2O_H2O <-> H+ + Diphosphate_H4O7P2 + UMP_C9H13N2O9P  (cytosol)

15. CPSS_LPL2
   4 H2O_H2O + UDPglucose_C15H24N2O17P2 + UDPgalactose_C15H24N2O17P2 + 2 dTDP-L-rhamnose_C16H26N2O15P2 <-> 2 dTDP_C10H16N2O11P2 + 5 H+ + UMP_C9H13N2O9P + capsular polysaccharide linkage unit, LPL specific_C30H59O32P1 + UDP_C9H14N2O12P2  (cytosol)

16. RXN_11302
   2 H2O_H2O + Undecaprenyl-diphospho-N-acetylmuramoyl-(N-acetylglucosamine)-L-ala-D-glu-meso-2,6-diaminopimeloyl-D-ala-D-ala_C95H156N8O28P2 -> Crosslinked peptideglycan_C203H318N28O87P2 + Undecaprenyl diphosphate_C55H92O7P2 + 2 D-Alanine_C3H7NO2  (cytosol)

17. RHEA_21411
   H2O_H2O + NAD+_C21H27N7O14P2 + L-Phenylalanine_C9H11NO2 <-> H+ + Ammonium_H3N + NADH_C21H29N7O14P2 + Phenylpyruvate_C9H8O3  (cytosol)

18. PRO3_3
   L-1-pyrroline-3-hydroxy-5-carboxylate_C5H7NO3 + NADH_C21H29N7O14P2 -> NAD+_C21H27N7O14P2 + trans-4-hydroxy-L-proline_C5H9NO3  (cytosol)

19. NADTRHD1
   NAD+_C21H27N7O14P2 + NADPH_C21H30N7O17P3 -> NADP+_C21H28N7O17P3 + NADH_C21H29N7O14P2  (cytosol)

20. RHEA_20436
   D-Xylulose_C5H10O5 + H+ + NADH_C21H29N7O14P2 <-> Xylitol_C5H12O5 + NAD+_C21H27N7O14P2  (cytosol)

21. LPD1
   NAD+_C21H27N7O14P2 + Dihydrolipoamide_C8H17NOS2 -> NADH_C21H29N7O14P2 + Lipoamide_C8H15NOS2  (cytosol)

22. FLDR
   NADP+_C21H28N7O17P3 + H+ + 2 Reduced ferredoxin_X <-> 2 Oxidized ferredoxin_X + NADPH_C21H30N7O17P3  (cytosol)

23. PRO3_2
   L-1-pyrroline-3-hydroxy-5-carboxylate_C5H7NO3 + NADPH_C21H30N7O17P3 -> NADP+_C21H28N7O17P3 + trans-4-hydroxy-L-proline_C5H9NO3  (cytosol)

24. FLDR1
   H+ + NADPH_C21H30N7O17P3 + flavodoxin (oxidized)_X -> NADP+_C21H28N7O17P3 + flavodoxin (reduced)_XH2  (cytosol)

25. RHEA_12175
   Ammonium_H3N + D-Fructose 6-phosphate_C6H13O9P -> H2O_H2O + D-Glucosamine 6-phosphate_C6H14NO8P  (cytosol)

26. RHEA_30338
   H2O_H2O + H+ + CTP_C9H16N3O14P3 <-> UTP_C9H15N2O15P3 + Ammonium_H3N  (cytosol)

27. YML082W
   O-Succinyl-L-homoserine_C8H13NO6 <-> H+ + 2-Oxobutanoate_C4H6O3 + Ammonium_H3N + Succinate_C4H6O4  (cytosol)

28. RHEA_30774
   H2O_H2O + Guanosine_C10H13N5O5 <-> Guanine_C5H5N5O + D-Ribose_C5H10O5  (cytosol)

29. GUAPRT1
   Guanine_C5H5N5O + 5-Phospho-alpha-D-ribose 1-diphosphate_C5H13O14P3 -> GMP_C10H14N5O8P + Diphosphate_H4O7P2  (cytosol)

30. RHEA_18672
   H2O_H2O + Adenosine_C10H13N5O4 <-> Adenine_C5H5N5 + D-Ribose_C5H10O5  (cytosol)

31. RHEA_17512
   H2O_H2O + Thiamin_C12H17N4OS <-> H+ + 4-Methyl-5-(2-hydroxyethyl)-thiazole_C6H9NOS + 4-Amino-5-hydroxymethyl-2-methylpyrimidine_C6H9N3O  (cytosol)

32. RHEA_13068
   H2O_H2O + ATP_C10H16N5O13P3 -> H+ + Phosphate_H3O4P + ADP_C10H15N5O10P2  (cytosol)

33. PHETA
   2-Oxoglutarate_C5H6O5 + L-Phenylalanine_C9H11NO2 <-> L-Glutamate_C5H9NO4 + Phenylpyruvate_C9H8O3  (cytosol) Closed in the default model.

34. SOTA11
   L-Glutamate_C5H9NO4 + N2-Acetyl-L-ornithine_C7H14N2O3 <-> Ornithine_C5H12N2O2 + N-Acetyl-L-Glutamate_C7H11NO5  (cytosol)

35. RHEA_21199
   5-Methyltetrahydropteroyltri-L-glutamate_C30H39N9O12 + L-Homocysteine_C4H9NO2S -> Tetrahydropteroyltri-L-glutamate_C29H37N9O12 + L-Methionine_C5H11NO2S  (cytosol)

36. RHEA_14976
   L-Aspartate_C4H7NO4 <-> D-Aspartate_C4H7NO4  (cytosol)

37. HEX4
   D-Glucose_C6H12O6 + ATP_C10H16N5O13P3 -> D-Glucose 6-phosphate_C6H13O9P + H+ + ADP_C10H15N5O10P2  (cytosol)

38. INO1
   D-Glucose 6-phosphate_C6H13O9P -> 1D-myo-inositol 3-phosphate_C6H11O9P  (cytosol)

39. TRP5
   1-(indol-3-yl)glycerol 3-phosphate_C11H14NO6P + L-Serine_C3H7NO3 -> L-Tryptophan_C11H12N2O2 + Glyceraldehyde 3-phosphate_C3H7O6P  (cytosol)

40. RHEA_31510
   D-Ribulose 5-phosphate_C5H11O8P + Glyceraldehyde 3-phosphate_C3H7O6P + L-Glutamine_C5H10N2O3 -> 3 H2O_H2O + H+ + L-Glutamate_C5H9NO4 + Pyridoxal 5'-phosphate_C8H10NO6P + Phosphate_H3O4P  (cytosol)

41. VPAMT
   L-Alanine_C3H7NO2 + 3-Methyl-2-oxobutanoate_C5H8O3 -> Pyruvate_C3H4O3 + L-Valine_C5H11NO2  (cytosol)

42. RHEA_30298
   Pyruvate_C3H4O3 + GTP_C10H16N5O14P3 <-> GDP_C10H15N5O11P2 + H+ + Phosphoenolpyruvate_C3H5O6P  (cytosol)

43. RHEA_30794
   Pyruvate_C3H4O3 + dGTP_C10H16N5O13P3 <-> H+ + Phosphoenolpyruvate_C3H5O6P + dGDP_C10H15N5O10P2  (cytosol)

44. RHEA_30730
   dATP_C10H16N5O12P3 + Pyruvate_C3H4O3 <-> H+ + Phosphoenolpyruvate_C3H5O6P + dADP_C10H15N5O9P2  (cytosol)

45. THI80_1
   Thiamin_C12H17N4OS + ATP_C10H16N5O13P3 -> AMP_C10H14N5O7P + Thiamin Diphosphate_C12H18N4O7P2S  (cytosol)

46. THI80_2
   ATP_C10H16N5O13P3 + Thiamin Diphosphate_C12H18N4O7P2S -> Thiamin Triphosphate_C12H19N4O10P3S + ADP_C10H15N5O10P2  (cytosol)

47. MET17_1
   O-Acetyl-L-homoserine_C6H11NO4 + Methanethiol_CH4S -> Acetate_C2H4O2 + L-Methionine_C5H11NO2S  (cytosol)

48. DHORD8
   Fumarate_C4H4O4 + (S)-Dihydroorotate_C5H6N2O4 -> Orotate_C5H4N2O4 + Succinate_C4H6O4  (cytosol)

49. RHEA_15148
   Maltose_C12H22O11 <-> Trehalose_C12H22O11  (cytosol)

50. pnto__R_ecf
   L-Rhamnose_C6H12O5 -> (R)-Pantothenate_C9H17NO5  (cytosol)
   Genes: WP_003807211.1